Pseudomonas_A_stutzeri_MAG_01_testmultiplegenomes (TheMEMOLab/SalmonMicrobialGenomeAtlas_SMGA), a genome-scale metabolic model of an organism or community that the file does not name: subsystems with one or two reactions
The model file names no subsystems; reactions are grouped by the subsystem or pathway that their identifiers have in BiGG, VMH, KEGG or MetaCyc, so a group may be only a fragment of its pathway.

1. diphosphate phosphohydrolase, EC 3.6.1.1
   H2O + Diphosphate -> H+ + 2 Phosphate  (cytosol)
   Genes: Pseudomonas_A_stutzeri_MAG_01__testmultiplegenomes.RAST.CDS.1808
Subsystem: (aminomethyl)phosphonate degradation

1. Fe2 plus NAD plus oxidoreductase, EC 1.16.1.7
   H+ + 2 Fe2+ + NAD+ -> 2 Iron (Fe3+) + NADH  (cytosol)
   Genes: unknown gene
Subsystem: iron reduction and absorption

1. pyruvate NAD plus 2 oxidoreductase CoA acetylating, EC 1.2.1.-, 1.2.1.M10, 1.2.4.1
   Pyruvate + NAD+ + CoA -> CO2 + NADH + Acetyl-CoA  (cytosol)
   Genes: (Pseudomonas_A_stutzeri_MAG_01__testmultiplegenomes.RAST.CDS.375 or Pseudomonas_A_stutzeri_MAG_01__testmultiplegenomes.RAST.CDS.793) or Pseudomonas_A_stutzeri_MAG_01__testmultiplegenomes.RAST.CDS.2868 or Pseudomonas_A_stutzeri_MAG_01__testmultiplegenomes.RAST.CDS.2869
Subsystem: pyruvate fermentation to acetate and lactate I

1. acetyl CoA phosphate acetyltransferase, EC 2.3.1.8
   Phosphate + Acetyl-CoA <-> CoA + Acetyl phosphate  (cytosol)
   Genes: Pseudomonas_A_stutzeri_MAG_01__testmultiplegenomes.RAST.CDS.977
2. ATP acetate phosphotransferase, EC 2.7.2.1, 2.7.2.15
   ATP + Acetate <-> ADP + Acetyl phosphate  (cytosol)
   Genes: Pseudomonas_A_stutzeri_MAG_01__testmultiplegenomes.RAST.CDS.976
Subsystem: Taurine and hypotaurine metabolism

1. superoxide superoxide oxidoreductase, EC 1.15.1.1
   O2 + Hydrogen peroxide -> 2 H+ + 2 Superoxide anion  (cytosol)
   Genes: Pseudomonas_A_stutzeri_MAG_01__testmultiplegenomes.RAST.CDS.4261 or Pseudomonas_A_stutzeri_MAG_01__testmultiplegenomes.RAST.CDS.3451 or (Pseudomonas_A_stutzeri_MAG_01__testmultiplegenomes.RAST.CDS.4261 or Pseudomonas_A_stutzeri_MAG_01__testmultiplegenomes.RAST.CDS.1063)
Subsystem: superoxide radicals degradation

1. UDP glucose 4 epimerase, EC 5.1.3.2
   UDPglucose <-> UDPgalactose  (cytosol)
   Genes: Pseudomonas_A_stutzeri_MAG_01__testmultiplegenomes.RAST.CDS.3889 or Pseudomonas_A_stutzeri_MAG_01__testmultiplegenomes.RAST.CDS.4324 or Pseudomonas_A_stutzeri_MAG_01__testmultiplegenomes.RAST.CDS.318
2. UDP D galactopyranose furanomutase, EC 5.4.99.9
   UDPgalactose <-> UDP-D-galacto-1,4-furanose  (cytosol)
   Genes: Pseudomonas_A_stutzeri_MAG_01__testmultiplegenomes.RAST.CDS.4326
Subsystem: Galactose metabolism

1. alanine racemase, EC 5.1.1.1
   L-Alanine <-> D-Alanine  (cytosol)
   Genes: Pseudomonas_A_stutzeri_MAG_01__testmultiplegenomes.RAST.CDS.1774
2. D alanine D alanine ligase ADP forming, EC 6.3.2.4
   ATP + 2 D-Alanine -> H+ + ADP + Phosphate + D-Alanyl-D-alanine  (cytosol)
   Genes: Pseudomonas_A_stutzeri_MAG_01__testmultiplegenomes.RAST.CDS.152
Subsystem: D-Alanine metabolism

1. Succinate acceptor oxidoreductase, EC 1.3.99.1
   H+ + FAD + Succinate -> Fumarate + FADH2  (cytosol)
   Genes: Pseudomonas_A_stutzeri_MAG_01__testmultiplegenomes.RAST.CDS.2224 or Pseudomonas_A_stutzeri_MAG_01__testmultiplegenomes.RAST.CDS.2225
2. propanoyl CoA NADP plus 2 oxidoreductase, EC 1.3.1.-, 1.3.1.84
   NADPH + Propenoyl-CoA <-> NADP+ + Propanoyl-CoA  (cytosol)
   Genes: Pseudomonas_A_stutzeri_MAG_01__testmultiplegenomes.RAST.CDS.1272
Subsystem: Carbon fixation pathways in prokaryotes

1. D glucose 6 phosphate NADP plus 1 oxidoreductase, EC 1.1.1.363, 1.1.1.49
   NADP+ + D-Glucose 6-phosphate -> H+ + NADPH + 6-phospho-D-glucono-1,5-lactone  (cytosol)
   Genes: Pseudomonas_A_stutzeri_MAG_01__testmultiplegenomes.RAST.CDS.765 or Pseudomonas_A_stutzeri_MAG_01__testmultiplegenomes.RAST.CDS.405 or Pseudomonas_A_stutzeri_MAG_01__testmultiplegenomes.RAST.CDS.627
Subsystem: pentose phosphate pathway (oxidative branch) I

1. UDP glucose D glucose 6 phosphate 1 alpha D glucosyltransferase, EC 2.4.1.15
   UDPglucose + D-Glucose 6-phosphate <-> UDP + Alpha,alpha'-Trehalose 6-phosphate  (cytosol)
   Genes: Pseudomonas_A_stutzeri_MAG_01__testmultiplegenomes.RAST.CDS.3679
Subsystem: trehalose biosynthesis I

1. Phosphoenolpyruvate glycerone phosphotransferase, EC 2.7.1.121
   Phosphoenolpyruvate + Dihydroxyacetone <-> Pyruvate + Dihydroxyacetone phosphate  (cytosol)
   Genes: Pseudomonas_A_stutzeri_MAG_01__testmultiplegenomes.RAST.CDS.62
Subsystem: glycerol degradation V

1. 1D myo Inositol 1 phosphate phosphohydrolase, EC 3.1.3.25
   H2O + 1D-myo-Inositol 1-phosphate -> Phosphate + Myo-Inositol  (cytosol)
   Genes: Pseudomonas_A_stutzeri_MAG_01__testmultiplegenomes.RAST.CDS.2625 or Pseudomonas_A_stutzeri_MAG_01__testmultiplegenomes.RAST.CDS.1307
2. 1D myo Inositol 4 phosphate phosphohydrolase, EC 3.1.3.25
   H2O + 1D-myo-Inositol 4-phosphate -> Phosphate + Myo-Inositol  (cytosol)
   Genes: Pseudomonas_A_stutzeri_MAG_01__testmultiplegenomes.RAST.CDS.1307 or Pseudomonas_A_stutzeri_MAG_01__testmultiplegenomes.RAST.CDS.2625
Subsystem: Inositol phosphate metabolism

1. Acetoacetate CoA ligase AMP forming, EC 6.2.1.16
   ATP + CoA + Acetoacetate -> H+ + Diphosphate + AMP + Acetoacetyl-CoA  (cytosol)
   Genes: (Pseudomonas_A_stutzeri_MAG_01__testmultiplegenomes.RAST.CDS.2387 or Pseudomonas_A_stutzeri_MAG_01__testmultiplegenomes.RAST.CDS.688 or Pseudomonas_A_stutzeri_MAG_01__testmultiplegenomes.RAST.CDS.2114 or Pseudomonas_A_stutzeri_MAG_01__testmultiplegenomes.RAST.CDS.2113) and Pseudomonas_A_stutzeri_MAG_01__testmultiplegenomes.RAST.CDS.2234
2. R Butane 2 3 diol NAD plus oxidoreductase, EC 1.1.1.4
   NAD+ + R R 2 3 Butanediol <-> H+ + NADH + actn_R  (cytosol)
   Genes: Pseudomonas_A_stutzeri_MAG_01__testmultiplegenomes.RAST.CDS.4057
Subsystem: Butanoate metabolism

1. 4 fumarylacetoacetate fumarylhydrolase, EC 3.7.1.2
   H+ + Fumarate + Acetoacetate <-> H2O + 4 Fumarylacetoacetate  (cytosol)
   Genes: Pseudomonas_A_stutzeri_MAG_01__testmultiplegenomes.RAST.CDS.2347
2. Homogentisate oxygen 1 2 oxidoreductase decyclizing, EC 1.13.11.5
   O2 + Homogentisate -> H+ + 4 Maleylacetoacetate  (cytosol)
   Genes: Pseudomonas_A_stutzeri_MAG_01__testmultiplegenomes.RAST.CDS.2346
Subsystem: Tyrosine metabolism

1. D arabinose 5 phosphate aldose ketose isomerase, EC 5.3.1.13
   D-Arabinose 5-phosphate <-> D-Ribulose 5-phosphate  (cytosol)
   Genes: Pseudomonas_A_stutzeri_MAG_01__testmultiplegenomes.RAST.CDS.103
Subsystem: superpathway of (Kdo)2-lipid A biosynthesis

1. L Aspartate 4 semialdehyde hydro lyase adding pyruvate and cyclizing, EC 4.2.1.52
   Pyruvate + L-Aspartate 4-semialdehyde -> 2 H2O + H+ + 2,3-Dihydrodipicolinate  (cytosol)
   Genes: Pseudomonas_A_stutzeri_MAG_01__testmultiplegenomes.RAST.CDS.3768
Subsystem: L-lysine biosynthesis I

1. isobutyryl CoA dehydrogenase, EC 1.3.8.-
   FADH2 + 2-Methylprop-2-enoyl-CoA -> H+ + FAD + Isobutyryl-CoA  (cytosol)
   Genes: Pseudomonas_A_stutzeri_MAG_01__testmultiplegenomes.RAST.CDS.2182
Subsystem: L-valine degradation I

1. Hg NADP plus oxidoreductase, EC 1.16.1.1
   NADP+ + hg <-> H+ + NADPH + Mercury charged 2  (cytosol)
   Genes: Pseudomonas_A_stutzeri_MAG_01__testmultiplegenomes.RAST.CDS.909 or Pseudomonas_A_stutzeri_MAG_01__testmultiplegenomes.RAST.CDS.2504 or Pseudomonas_A_stutzeri_MAG_01__testmultiplegenomes.RAST.CDS.3476 or Pseudomonas_A_stutzeri_MAG_01__testmultiplegenomes.RAST.CDS.4197 or Pseudomonas_A_stutzeri_MAG_01__testmultiplegenomes.RAST.CDS.10
Subsystem: phenylmercury acetate degradation

1. Isochorismate pyruvate hydrolase, EC 3.3.2.1
   H2O + Isochorismate -> Pyruvate + 2,3-Dihydro-2,3-dihydroxybenzoate  (cytosol)
   Genes: Pseudomonas_A_stutzeri_MAG_01__testmultiplegenomes.RAST.CDS.225 or Pseudomonas_A_stutzeri_MAG_01__testmultiplegenomes.RAST.CDS.2571 or Pseudomonas_A_stutzeri_MAG_01__testmultiplegenomes.RAST.CDS.1343 or Pseudomonas_A_stutzeri_MAG_01__testmultiplegenomes.RAST.CDS.629
Subsystem: Biosynthesis of siderophore group nonribosomal peptides

1. Indole 3 acetamide amidohydrolase, EC 3.5.1.4
   H2O + ind3acam -> Ammonium + Indole 3 acetate  (cytosol)
   Genes: Pseudomonas_A_stutzeri_MAG_01__testmultiplegenomes.RAST.CDS.4611 or Pseudomonas_A_stutzeri_MAG_01__testmultiplegenomes.RAST.CDS.1330
2. R04293
   2 Amino 3 carboxymuconate semialdehyde -> H2O + Quinolinate  (cytosol)
   Genes: unknown gene
Subsystem: Tryptophan metabolism

1. ATP selenide water phosphotransferase, EC 2.7.9.3
   ATP + H2O + Selenide -> 2 H+ + Phosphate + AMP + Selenophosphate  (cytosol)
   Genes: Pseudomonas_A_stutzeri_MAG_01__testmultiplegenomes.RAST.CDS.2192
Subsystem: Selenocompound metabolism

1. epsilon Caprolactone lactonohydrolase, EC 3.1.1.-, 3.1.1.17
   H2O + h6lactn <-> H+ + 6hdxyhxnt  (cytosol)
   Genes: Pseudomonas_A_stutzeri_MAG_01__testmultiplegenomes.RAST.CDS.524 or Pseudomonas_A_stutzeri_MAG_01__testmultiplegenomes.RAST.CDS.3047
Subsystem: Caprolactam degradation

1. 2 5 Dihydro 5 oxofuran 2 acetate lyase decyclizing, EC 5.5.1.1
   Mucolactone <-> H+ + Cis,cis-Muconate  (cytosol)
   Genes: Pseudomonas_A_stutzeri_MAG_01__testmultiplegenomes.RAST.CDS.2341
2. 5 oxo 2 5 dihydrofuran 2 acetate delta3 delat2 isomerase, EC 5.3.3.4
   Mucolactone <-> 5-Oxo-4,5-dihydrofuran-2-acetate  (cytosol)
   Genes: Pseudomonas_A_stutzeri_MAG_01__testmultiplegenomes.RAST.CDS.2340
Subsystem: catechol degradation to beta-ketoadipate

1. 5 Glutamyl peptide amino acid 5 glutamyltransferase, EC 2.3.2.2
   L-Glutamate + L-3-Cyanoalanine <-> H2O + Gamma-Glutamyl-beta-cyanoalanine  (cytosol)
   Genes: Pseudomonas_A_stutzeri_MAG_01__testmultiplegenomes.RAST.CDS.1563 or Pseudomonas_A_stutzeri_MAG_01__testmultiplegenomes.RAST.CDS.4064
Subsystem: Cyanoamino acid metabolism

1. R05551, EC 3.5.1.4
   H2O + Acrylamide -> Ammonium + Acrylic acid  (cytosol)
   Genes: Pseudomonas_A_stutzeri_MAG_01__testmultiplegenomes.RAST.CDS.1330 or Pseudomonas_A_stutzeri_MAG_01__testmultiplegenomes.RAST.CDS.4611
Subsystem: Styrene degradation

1. Farnesyl diphosphate Isopentenyl diphosphate farnesyl cistransferase, EC 2.5.1.-
   Isopentenyl diphosphate + Farnesyl diphosphate -> H+ + Diphosphate + Trans,trans,cis-Geranylgeranyl diphosphate  (cytosol)
   Genes: Pseudomonas_A_stutzeri_MAG_01__testmultiplegenomes.RAST.CDS.2679
Subsystem: rubber biosynthesis

1. UDP N acetyl D mannosamine N acetyl beta D glucosaminyldiphosphoundecaprenol beta 1 4 N acetylmannosaminyltransferase, EC 2.4.1.187
   UDP-N-acetyl-D-mannosamine + Undecaprenyl diphospho N-acetyl-glucosamine <-> UDP + acbdma14gapuc  (cytosol)
   Genes: Pseudomonas_A_stutzeri_MAG_01__testmultiplegenomes.RAST.CDS.3898
Subsystem: poly(ribitol phosphate) wall teichoic acid biosynthesis I (B. subtilis)

1. Acylamide aminohydrolase, EC 3.5.1.4
   H2O + bzam -> Ammonium + Benzoate  (cytosol)
   Genes: Pseudomonas_A_stutzeri_MAG_01__testmultiplegenomes.RAST.CDS.1330 or Pseudomonas_A_stutzeri_MAG_01__testmultiplegenomes.RAST.CDS.4611
Subsystem: Aminobenzoate degradation

1. FMNH2 NADP plus oxidoreductase, EC 1.5.1.-, 1.5.1.29, 1.5.1.38
   2 H+ + NADPH + FMN -> NADP+ + Reduced FMN  (cytosol)
   Genes: Pseudomonas_A_stutzeri_MAG_01__testmultiplegenomes.RAST.CDS.1879
Subsystem: Butirosin and neomycin biosynthesis

1. glycinamide ribonucleotide transformylase, EC 2.1.2.-
   ATP + Formate + N1-(5-Phospho-D-ribosyl)glycinamide -> H+ + ADP + Phosphate + N2-Formyl-N1-(5-phospho-D-ribosyl)glycinamide  (cytosol)
   Genes: Pseudomonas_A_stutzeri_MAG_01__testmultiplegenomes.RAST.CDS.3562
Subsystem: superpathway of purine nucleotides de novo biosynthesis II

1. S hydroxymethylglutathione NADP plus oxidoreductase, EC 1.1.1.284
   NADP+ + Hydroxymethylglutathione <-> H+ + NADPH + S-Formylglutathione  (cytosol)
   Genes: Pseudomonas_A_stutzeri_MAG_01__testmultiplegenomes.RAST.CDS.1407 or Pseudomonas_A_stutzeri_MAG_01__testmultiplegenomes.RAST.CDS.2657
Subsystem: formaldehyde oxidation II (glutathione-dependent)

1. RXN0 1683cemaizeexpGLYCEROL
   Glycerol [cytosol] <-> Glycerol [extracellular space]
   Genes: Pseudomonas_A_stutzeri_MAG_01__testmultiplegenomes.RAST.CDS.3030
Subsystem: glycerol degradation I

1. acyl coenzyme A ligase, EC 6.2.1.3
   ATP + CoA + Tetradecanoate (n-C14:0) -> H+ + Diphosphate + AMP + Tetradecanoyl-CoA (n-C14:0CoA)  (cytosol)
   Genes: Pseudomonas_A_stutzeri_MAG_01__testmultiplegenomes.RAST.CDS.2114 or Pseudomonas_A_stutzeri_MAG_01__testmultiplegenomes.RAST.CDS.2113 or Pseudomonas_A_stutzeri_MAG_01__testmultiplegenomes.RAST.CDS.688 or Pseudomonas_A_stutzeri_MAG_01__testmultiplegenomes.RAST.CDS.2387
2. acyl coenzyme A ligase, EC 6.2.1.3
   ATP + CoA + Octadecanoate (n-C18:0) -> H+ + Diphosphate + AMP + Stearoyl-CoA (n-C18:0CoA)  (cytosol)
   Genes: Pseudomonas_A_stutzeri_MAG_01__testmultiplegenomes.RAST.CDS.688 or Pseudomonas_A_stutzeri_MAG_01__testmultiplegenomes.RAST.CDS.2387 or Pseudomonas_A_stutzeri_MAG_01__testmultiplegenomes.RAST.CDS.2113 or Pseudomonas_A_stutzeri_MAG_01__testmultiplegenomes.RAST.CDS.2114
Subsystem: long-chain fatty acid activation

1. ATP lipoate adenylyltransferase, EC 2.7.7.63
   ATP + Lipoate -> Diphosphate + Lipoyl-AMP(1-)  (cytosol)
   Genes: Pseudomonas_A_stutzeri_MAG_01__testmultiplegenomes.RAST.CDS.4053
2. ATP lipoate adenylyltransferase, EC 2.7.7.63
   ATP + Lipoate -> Diphosphate + Lipoyl-AMP(1-)  (cytosol)
   Genes: Pseudomonas_A_stutzeri_MAG_01__testmultiplegenomes.RAST.CDS.4053
Subsystem: Lipoic acid metabolism

1. 3 hydroxy 3 4 methylpent 3 en 1 ylglutaryl CoA acetate lyase 7 methyl 3 oxooct 6 enoyl CoA forming, EC 4.1.3.26, 4.1.3.4
   3hgcoa <-> Acetate + 7moonlcoa  (cytosol)
   Genes: Pseudomonas_A_stutzeri_MAG_01__testmultiplegenomes.RAST.CDS.4032
Subsystem: Geraniol degradation

1. acyl acyl carrier protein synthetase n C10 0, EC 6.2.1.20
   ATP + ACP + Decanoate (n-C10:0) -> H+ + Diphosphate + AMP + Decanoyl-ACP (n-C10:0ACP)  (cytosol)
   Genes: Pseudomonas_A_stutzeri_MAG_01__testmultiplegenomes.RAST.CDS.3753 or (Pseudomonas_A_stutzeri_MAG_01__testmultiplegenomes.RAST.CDS.2006 or Pseudomonas_A_stutzeri_MAG_01__testmultiplegenomes.RAST.CDS.4340)
Subsystem: 9-decynoate biosynthesis

1. F1 ATPase, EC 3.6.3.14, 7.1.2.2
   ADP [cytosol] + Phosphate [cytosol] + 4 H+ [extracellular space] <-> ATP [cytosol] + H2O [cytosol] + 3 H+ [cytosol]
   Genes: Pseudomonas_A_stutzeri_MAG_01__testmultiplegenomes.RAST.CDS.3832 or Pseudomonas_A_stutzeri_MAG_01__testmultiplegenomes.RAST.CDS.3831 or (Pseudomonas_A_stutzeri_MAG_01__testmultiplegenomes.RAST.CDS.3836 and Pseudomonas_A_stutzeri_MAG_01__testmultiplegenomes.RAST.CDS.3833 and Pseudomonas_A_stutzeri_MAG_01__testmultiplegenomes.RAST.CDS.3835 and Pseudomonas_A_stutzeri_MAG_01__testmultiplegenomes.RAST.CDS.3829 and Pseudomonas_A_stutzeri_MAG_01__testmultiplegenomes.RAST.CDS.3837 and Pseudomonas_A_stutzeri_MAG_01__testmultiplegenomes.RAST.CDS.3834) or Pseudomonas_A_stutzeri_MAG_01__testmultiplegenomes.RAST.CDS.3830
Subsystem: ATP biosynthesis

1. S dihydroorotate quinone oxidoreductase, EC 1.3.3.1, 1.3.5.2
   dhor_S + Ubiquinone-8 -> Orotate + Ubiquinol-8  (cytosol)
   Genes: Pseudomonas_A_stutzeri_MAG_01__testmultiplegenomes.RAST.CDS.3647
Subsystem: superpathway of histidine, purine, and pyrimidine biosynthesis

1. lauroyl CoA hydrolase, EC 3.1.2.2
   H2O + Dodecanoyl-CoA (n-C12:0CoA) -> H+ + CoA + Dodecanoate (n-C12:0)  (cytosol)
   Genes: Pseudomonas_A_stutzeri_MAG_01__testmultiplegenomes.RAST.CDS.2361
Subsystem: sporopollenin precursors biosynthesis

1. Stearoyl CoA hydrolase, EC 3.1.2.2
   H2O + Stearoyl-CoA (n-C18:0CoA) -> H+ + CoA + Octadecanoate (n-C18:0)  (cytosol)
   Genes: Pseudomonas_A_stutzeri_MAG_01__testmultiplegenomes.RAST.CDS.2361
Subsystem: Biosynthesis of unsaturated fatty acids

1. sn glycerol 3 phosphate ubiquinone 8 oxidoreductase, EC 1.1.5.3, 1.1.99.5
   Glycerol 3-phosphate + Ubiquinone-8 -> Dihydroxyacetone phosphate + Ubiquinol-8  (cytosol)
   Genes: Pseudomonas_A_stutzeri_MAG_01__testmultiplegenomes.RAST.CDS.4084 or Pseudomonas_A_stutzeri_MAG_01__testmultiplegenomes.RAST.CDS.3027
2. anaerobic glycerol 3 phosphate dehydrogenase, EC 1.1.5.3, 1.1.99.5
   Glycerol 3-phosphate + 2-Demethylmenaquinone 8 -> Dihydroxyacetone phosphate + 2-Demethylmenaquinol 8  (cytosol)
   Genes: Pseudomonas_A_stutzeri_MAG_01__testmultiplegenomes.RAST.CDS.3027 or Pseudomonas_A_stutzeri_MAG_01__testmultiplegenomes.RAST.CDS.4084
Subsystem: glycerol-3-phosphate to cytochrome bo oxidase electron transfer

1. RXN0 5118c, EC 2.4.-.-
   3 H+ + ADP-L-glycero-D-manno-heptose + KDO(2)-lipid (A) <-> ADP + Heptosyl-kdo2-lipidA  (cytosol)
   Genes: Pseudomonas_A_stutzeri_MAG_01__testmultiplegenomes.RAST.CDS.2864
2. RXN0 5061c, EC 2.-.-.-
   ADP-L-glycero-D-manno-heptose + Heptosyl-kdo2-lipidA <-> ADP + Heptosyl-heptosyl-kdo2-lipidA  (cytosol)
   Genes: Pseudomonas_A_stutzeri_MAG_01__testmultiplegenomes.RAST.CDS.2865
Subsystem: Lipid A-core biosynthesis (E. coli K-12)

1. DLACTDEHYDROGFAD RXNcmetaexpCPD 9956, EC 1.1.-.-, 1.1.2.4, 1.1.5.-
   D-Lactate + Ubiquinone-8 -> Pyruvate + Ubiquinol-8  (cytosol)
   Genes: Pseudomonas_A_stutzeri_MAG_01__testmultiplegenomes.RAST.CDS.789
Subsystem: superpathway of methylglyoxal degradation

1. FAD dependent malate dehydrogenase, EC 1.1.5.4, 1.1.99.16
   L-Malate + Ubiquinone-8 -> Oxaloacetate + Ubiquinol-8  (cytosol)
   Genes: Pseudomonas_A_stutzeri_MAG_01__testmultiplegenomes.RAST.CDS.1000
Subsystem: TCA cycle VII (acetate-producers)

1. dihydronicotinamide adenine dinucleotide coenzyme Q reductase, EC 1.6.5.2, 1.6.5.3, 1.6.5.9
   H+ + NADH + Ubiquinone-8 -> NAD+ + Ubiquinol-8  (cytosol)
   Genes: Pseudomonas_A_stutzeri_MAG_01__testmultiplegenomes.RAST.CDS.1760 or (Pseudomonas_A_stutzeri_MAG_01__testmultiplegenomes.RAST.CDS.4526 or Pseudomonas_A_stutzeri_MAG_01__testmultiplegenomes.RAST.CDS.3358 or Pseudomonas_A_stutzeri_MAG_01__testmultiplegenomes.RAST.CDS.1400)
2. fumarate reductase complex ie FRD involved in anaerobic respiration repressed in aerobic respiration, EC 1.3.5.1, 1.3.99.1
   Succinate + Ubiquinone-8 -> Fumarate + Ubiquinol-8  (cytosol)
   Genes: (Pseudomonas_A_stutzeri_MAG_01__testmultiplegenomes.RAST.CDS.2225 and Pseudomonas_A_stutzeri_MAG_01__testmultiplegenomes.RAST.CDS.2224) or Pseudomonas_A_stutzeri_MAG_01__testmultiplegenomes.RAST.CDS.2222 or Pseudomonas_A_stutzeri_MAG_01__testmultiplegenomes.RAST.CDS.2223
Subsystem: aerobic respiration I (cytochrome c)

1. acetyl CoA acetoin O acetyltransferase, EC 2.3.1.190
   NAD+ + CoA + actn_R <-> H+ + NADH + Acetyl-CoA + Acetaldehyde  (cytosol)
   Genes: Pseudomonas_A_stutzeri_MAG_01__testmultiplegenomes.RAST.CDS.4058 or Pseudomonas_A_stutzeri_MAG_01__testmultiplegenomes.RAST.CDS.4056
Subsystem: acetoin degradation

1. acyl CoA sn glycerol 3 phosphate 1 O acyltransferase, EC 2.3.1.15
   Glycerol 3-phosphate + Stearoyl-CoA (n-C18:0CoA) -> CoA + 1-octadecanoyl-sn-glycerol 3-phosphate  (cytosol)
   Genes: Pseudomonas_A_stutzeri_MAG_01__testmultiplegenomes.RAST.CDS.1922
Subsystem: superpathway of phospholipid biosynthesis I (bacteria)

1. S methyl 5 thioadenosine amidohydrolase, EC 3.5.4.31
   H2O + H+ + 5-Methylthioadenosine -> Ammonium + 5'-Deoxy-5'-methylthioinosine  (cytosol)
   Genes: (Pseudomonas_A_stutzeri_MAG_01__testmultiplegenomes.RAST.CDS.620 or Pseudomonas_A_stutzeri_MAG_01__testmultiplegenomes.RAST.CDS.577) or Pseudomonas_A_stutzeri_MAG_01__testmultiplegenomes.RAST.CDS.577
2. S methyl 5 thioinosine phosphate S methyl 5 thio alpha D ribosyl transferase, EC 2.4.2.44
   Phosphate + 5'-Deoxy-5'-methylthioinosine <-> Hypoxanthine + 5-Methylthio-5-deoxy-D-ribose 1-phosphate  (cytosol)
   Genes: Pseudomonas_A_stutzeri_MAG_01__testmultiplegenomes.RAST.CDS.2989
Subsystem: S-methyl-5'-thioadenosine degradation III

1. thiamin phosphate synthase, EC 2.5.1.3
   2 H+ + 2-Methyl-4-amino-5-hydroxymethylpyrimidine diphosphate + 2-[(2R,5Z)-2-Carboxy-4-methylthiazol-5(2H)-ylidene]ethyl phosphate -> Diphosphate + CO2 + Thiamin monophosphate  (cytosol)
   Genes: Pseudomonas_A_stutzeri_MAG_01__testmultiplegenomes.RAST.CDS.3998
Subsystem: thiamine diphosphate biosynthesis I (E. coli)

1. octanoyl GcvH transferase, EC 2.3.1.181
   Octanoyl-ACP (n-C8:0ACP) + Gcv-H <-> H+ + ACP + N(6)-octanoyl-L-lysine residue  (cytosol)
   Genes: Pseudomonas_A_stutzeri_MAG_01__testmultiplegenomes.RAST.CDS.469
Subsystem: lipoate biosynthesis and incorporation III (Bacillus)

1. RXN 8243c
   Hydrogen peroxide + 6-Amino-2-oxohexanoate -> H2O + CO2 + 5-Aminopentanoate  (cytosol)
   Genes: unknown gene
Subsystem: L-lysine degradation VII

1. MobA, EC 2.7.7.77
   GTP + Mo-molybdopterin <-> Diphosphate + MGD  (cytosol)
   Genes: Pseudomonas_A_stutzeri_MAG_01__testmultiplegenomes.RAST.CDS.2728
Subsystem: guanylyl molybdenum cofactor biosynthesis

1. maltodextrin phosphorylase, EC 2.4.1.1
   Phosphate + Maltotetraose -> D-Glucose 1-phosphate + Maltotriose  (cytosol)
   Genes: Pseudomonas_A_stutzeri_MAG_01__testmultiplegenomes.RAST.CDS.2940 or Pseudomonas_A_stutzeri_MAG_01__testmultiplegenomes.RAST.CDS.2163
Subsystem: glycogen degradation I

1. molybdenum cofactor cytidylyltransferase, EC 2.7.7.76
   CTP + Mo-molybdopterin <-> Diphosphate + MCD  (cytosol)
   Genes: Pseudomonas_A_stutzeri_MAG_01__testmultiplegenomes.RAST.CDS.2405
Subsystem: cytidylyl molybdenum cofactor biosynthesis

1. thiazole synthase, EC 2.8.1.10
   2 H2O + H+ + 2-[(2R,5Z)-2-Carboxy-4-methylthiazol-5(2H)-ylidene]ethyl phosphate + C-terminal Gly-Gly residue -> 1-deoxy-D-xylulose 5-phosphate + imogly + C-terminal Gly-NH-CH(2)-C(O)SH residue  (cytosol)
   Genes: Pseudomonas_A_stutzeri_MAG_01__testmultiplegenomes.RAST.CDS.1584
Subsystem: thiazole biosynthesis II (aerobic bacteria)

1. L lysine 8 amino 7 oxononanoate aminotransferase, EC 2.6.1.105
   L-Lysine + 8-Amino-7-oxononanoate <-> 7,8-Diaminononanoate + L 2 Aminoadipate 6 semialdehyde  (cytosol)
   Genes: Pseudomonas_A_stutzeri_MAG_01__testmultiplegenomes.RAST.CDS.591 or Pseudomonas_A_stutzeri_MAG_01__testmultiplegenomes.RAST.CDS.230
Subsystem: biotin biosynthesis II

1. R_rxn41683
   H+ + Mo-molybdopterin + M02488 <-> H2O + bis(molybdenum cofactor)  (cytosol)
   Genes: Pseudomonas_A_stutzeri_MAG_01__testmultiplegenomes.RAST.CDS.2728
2. R_rxn44539, EC 2.7.7.77
   2 GTP + bis(molybdenum cofactor) <-> 2 Diphosphate + bis(guanylyl molybdopterin) cofactor  (cytosol)
   Genes: Pseudomonas_A_stutzeri_MAG_01__testmultiplegenomes.RAST.CDS.2728
Subsystem: bis(guanylyl molybdenum cofactor) biosynthesis

1. R_rxn42682, EC 1.14.13.195
   O2 + NADPH + Ornithine <-> H2O + NADP+ + (2S)-2-azaniumyl-5-(hydroxyamino)pentanoate  (cytosol)
   Genes: Pseudomonas_A_stutzeri_MAG_01__testmultiplegenomes.RAST.CDS.1816
Subsystem: pyoverdine I biosynthesis

1. R_rxn43581, EC 1.17.7.3
   H2O + 1-hydroxy-2-methyl-2-(E)-butenyl 4-diphosphate + Oxidized-flavodoxins <-> 2 H+ + 2-C-methyl-D-erythritol 2,4-cyclodiphosphate + Reduced-flavodoxins  (cytosol)
   Genes: Pseudomonas_A_stutzeri_MAG_01__testmultiplegenomes.RAST.CDS.1323
Subsystem: methylerythritol phosphate pathway I

1. R_rxn46184, EC 1.2.7.12
   H2O + 2 Oxidized ferredoxin + Formyl-methanofurans <-> H+ + CO2 + 2 Reduced ferredoxin + Methanofurans  (cytosol)
   Genes: Pseudomonas_A_stutzeri_MAG_01__testmultiplegenomes.RAST.CDS.1543
Subsystem: methanogenesis from H2 and CO2

1. R_rxn46365, EC 6.3.2.29
   ATP + L-Aspartate + [L-4-(L-arginin-2-N-yl)aspartate]3 <-> H+ + ADP + Phosphate + cyanophycin primer-L-aspartate  (cytosol)
   Genes: Pseudomonas_A_stutzeri_MAG_01__testmultiplegenomes.RAST.CDS.4547
Subsystem: cyanophycin metabolism

1. R_rxn46694, EC 2.5.1.129
   Reduced FMN + DMAP <-> Phosphate + 3,3,4,5-tetramethyl-7-[(2S,3S,4R)-2,3,4-trihydroxy-5-(phosphonatooxy)pentyl]-2,3-dihydro-1H,7H-naphtho[1,8-fg]pteridine-9,11(8H,10H)-dione  (cytosol)
   Genes: Pseudomonas_A_stutzeri_MAG_01__testmultiplegenomes.RAST.CDS.1797
Subsystem: prenylated FMNH2 biosynthesis